2702.493 (emmamglass/bacterialvaginosis_interactions): Glycine, serine and threonine metabolism
Organism: Gardnerella vaginalis
11 reactions and 12 genes.
The model file names no subsystems; reactions are grouped by the subsystem or pathway that their identifiers have in BiGG, VMH, KEGG or MetaCyc, so a group may be only a fragment of its pathway.
Identifiers like gvg:HMPREF0421_20042 are KEGG genes, often of other species, which seem to stand in for this genome's matching genes.

1. Aspartate Kinase (rxn27724_c), EC 2.7.2.4
   L-Aspartate + ATP <-> 4-Phospho-L-aspartate + ADP  (cytosol)
   Genes: gvg:HMPREF0421_20042 or blo:BL0493

2. Aspartate-Semialdehyde Dehydrogenase (rxn33374_c), EC 1.2.1.11
   NADPH + H+ + 4-Phospho-L-aspartate <-> L-Aspartate4-semialdehyde + NADP + Phosphate  (cytosol)
   Genes: kci:CKCE_0405 or gvg:HMPREF0421_20040

3. Homoserine Dehydrogenase (rxn27933_c), EC 1.1.1.3
   NAD + L-Homoserine <-> NADH + H+ + L-Aspartate4-semialdehyde  (cytosol)
   Genes: gvg:HMPREF0421_20315

4. Homoserine Dehydrogenase (rxn27932_c), EC 1.1.1.3
   NADP + L-Homoserine <-> NADPH + H+ + L-Aspartate4-semialdehyde  (cytosol)
   Genes: gvg:HMPREF0421_20315

5. ATP:L-homoserine O-phosphotransferase (rxn38153_c), EC 2.7.1.39
   L-Homoserine + ATP -> O-Phospho-L-homoserine + ADP + H+  (cytosol)
   Genes: gvh:HMPREF9231_1047 or gvg:HMPREF0421_20316

6. O-Phospho-L-homoserine phospho-lyase (adding water) (rxn31088_c), EC 4.2.3.1, 4.2.99.2
   H2O + O-Phospho-L-homoserine -> L-Threonine + Phosphate  (cytosol)
   Genes: gvg:HMPREF0421_20865

7. Creatine amidinohydrolase (rxn01142_c), EC 3.5.3.3
   Creatine + H2O -> Urea + Sarcosine  (cytosol)
   Genes: bph:Bphy_6284

8. L-O-Phosphoserine phosphohydrolase (rxn30983_c), EC 3.1.3.3
   phosphoserine + H2O -> Phosphate + L-Serine  (cytosol)
   Genes: gvg:HMPREF0421_20795

9. L-Serine Ammonia-Lyase (rxn32961_c), EC 4.2.1.13, 4.3.1.17, 4.3.1.19
   L-Serine -> NH3 + Pyruvate  (cytosol)
   Genes: gvh:HMPREF9231_1100

10. 5,10-Methylenetetrahydrofolate:glycine hydroxymethyltransferase (rxn38130_c), EC 2.1.2.1
   L-Serine + Tetrahydrofolate <-> Glycine + H2O + 5-10-Methylenetetrahydrofolate  (cytosol)
   Genes: emt:CPZ25_004365

11. L-Serine Hydro-Lyase [Adding 1-C-(Indol-3-Yl)Glycerol 3-Phosphate; L-Tryptophan And Glyceraldehyde-3-Phosphate-Forming] (rxn01964_c), EC 4.2.1.20
   Indoleglycerol phosphate + L-Serine <-> L-Tryptophan + H2O + Glyceraldehyde3-phosphate  (cytosol)

Genes: gvg:HMPREF0421_20042, blo:BL0493, gvh:HMPREF9231_1047, gvg:HMPREF0421_20316, gvh:HMPREF9231_1100, bph:Bphy_6284, gvg:HMPREF0421_20795, emt:CPZ25_004365, gvg:HMPREF0421_20865, kci:CKCE_0405, gvg:HMPREF0421_20040, gvg:HMPREF0421_20315